universal_model_io (krotlkpt/D_glgC_FBA): Citric Acid Cycle
Organism: an organism or community that the file does not name
39 reactions.
The model file names no subsystems; reactions are grouped by the subsystem or pathway that their identifiers have in BiGG, VMH, KEGG or MetaCyc, so a group may be only a fragment of its pathway.

reaction | equation | compartment | EC | gene rule | PMID
Citrate synthase | Acetyl-CoA + H2O + Oxaloacetate => Citrate + Coenzyme A + H+ | peroxisome | 2.3.3.1, 2.3.3.16, 2.3.3.3 | - | -
Isocitrate dehydrogenase  NADP | Isocitrate + Nicotinamide adenine dinucleotide phosphate => 2-Oxoglutarate + CO2 + Nicotinamide adenine dinucleotide phosphate - reduced | peroxisome | 1.1.1.42 | - | -
Oxoglutarate dehydrogenase (dihydrolipoamide S-succinyltransferase) | Coenzyme A + S Succinyldihydrolipoamide C12H20NO4S2 => Dihydrolipoamide C8H17NOS2 + Succinyl-CoA | cytosol | 2.3.1.61 | - | -
MNXR84838 | CO2 + 2 Reduced ferredoxin + H+ + Succinyl-CoA => 2-Oxoglutarate + Coenzyme A + 2 Oxidized ferredoxin | cytosol | - | - | -
2 oxoglutarate decarboxylase | 2-Oxoglutarate + H+ => CO2 + Succinic semialdehyde | cytosol | 4.1.1.71 | - | -
2-Oxogluterate dehydrogenase | 2-Oxoglutarate + Coenzyme A + Nicotinamide adenine dinucleotide => CO2 + Nicotinamide adenine dinucleotide - reduced + Succinyl-CoA | cytosol | 1.2.1.52, 1.2.4.2, 1.8.1.4 | - | -
OORr | 2-Oxoglutarate + Coenzyme A + 2 Ferredoxin (oxidized) 2[4Fe-4S] => CO2 + 2 Ferredoxin (reduced) 2[4Fe-4S] + H+ + Succinyl-CoA | cytosol | - | - | -
Citrate lyase | Citrate => Acetate + Oxaloacetate | cytosol | 4.1.3.6 | - | -
Citrate synthase | Acetyl-CoA + H2O + Oxaloacetate => Citrate + Coenzyme A + H+ | cytosol | 2.3.3.1, 2.3.3.16, 2.3.3.3 | - | -
Aconitate hydratase | Citrate => Isocitrate | cytosol | 4.2.1.3 | - | -
Isocitrate dehydrogenase (NADP) | Isocitrate + Nicotinamide adenine dinucleotide phosphate => 2-Oxoglutarate + CO2 + Nicotinamide adenine dinucleotide phosphate - reduced | cytosol | 1.1.1.42 | - | -
ATP-Citrate lyase | ATP C10H12N5O13P3 + Citrate + Coenzyme A => Acetyl-CoA + ADP C10H12N5O10P2 + Oxaloacetate + Phosphate | cytosol | 2.3.3.8, 4.1.3.6 | - | -
Aconitase (half-reaction A, Citrate hydro-lyase) | Citrate => Cis-Aconitate + H2O | cytosol | 4.2.1.3 | - | -
Aconitase (half-reaction B, Isocitrate hydro-lyase) | Cis-Aconitate + H2O => Isocitrate | cytosol | 4.2.1.3 | - | -
Fumarate reductase | Fumarate + Menaquinol 8 => Menaquinone 8 + Succinate | cytosol | - | - | -
Malate dehydrogenase (menaquinone 8 as acceptor) | L-Malate + Menaquinone 8 => Menaquinol 8 + Oxaloacetate | cytosol | - | - | -
Succinyl-CoA synthetase (ADP-forming) | ATP C10H12N5O13P3 + Coenzyme A + Succinate => ADP C10H12N5O10P2 + Phosphate + Succinyl-CoA | cytosol | 6.2.1.5 | - | -
Succinate dehydrogenase | Flavin adenine dinucleotide oxidized + Succinate => Flavin adenine dinucleotide reduced + Fumarate | cytosol | 1.3.5.1 | - | -
Fumarate reductase | 2-Demethylmenaquinol 8 + Fumarate => 2-Demethylmenaquinone 8 + Succinate | cytosol | 1.3.99.1 | - | -
Fumarase | Fumarate + H2O => L-Malate | cytosol | 4.2.1.2 | - | -
Malate dehydrogenase (ubiquinone 8 as acceptor) | L-Malate + Ubiquinone-8 => Oxaloacetate + Ubiquinol-8 | cytosol | - | - | -
Malate oxidase | L-Malate + O2 => Hydrogen peroxide + Oxaloacetate | cytosol | 1.1.5.4 | - | -
Malate dehydrogenase | L-Malate + Nicotinamide adenine dinucleotide => H+ + Nicotinamide adenine dinucleotide - reduced + Oxaloacetate | cytosol | 1.1.1.299, 1.1.1.37 | - | -
FRD | Flavin adenine dinucleotide reduced + Fumarate => Flavin adenine dinucleotide oxidized + Succinate | cytosol | 1.3.5.1 | - | -
Oxoglutarate dehydrogenase  lipoamide | 2-Oxoglutarate + H+ + Lipoamide C8H15NOS2 => CO2 + S Succinyldihydrolipoamide C12H20NO4S2 | mitochondrion | 1.2.4.2 | - | -
Oxoglutarate dehydrogenase  dihydrolipoamide S succinyltransferase | Coenzyme A + S Succinyldihydrolipoamide C12H20NO4S2 => Dihydrolipoamide C8H17NOS2 + Succinyl-CoA | mitochondrion | 2.3.1.61 | - | -
Citrate synthase | Acetyl-CoA + H2O + Oxaloacetate => Citrate + Coenzyme A + H+ | mitochondrion | 2.3.3.1, 2.3.3.16, 2.3.3.3 | - | -
Aconitate hydratase | Citrate => Isocitrate | mitochondrion | 4.2.1.3 | - | -
Isocitrate dehydrogenase  NADP | Isocitrate + Nicotinamide adenine dinucleotide phosphate => 2-Oxoglutarate + CO2 + Nicotinamide adenine dinucleotide phosphate - reduced | mitochondrion | 1.1.1.42 | - | -
2-oxoglutarate dehydrogenase | 2-Oxoglutarate + Coenzyme A + Nicotinamide adenine dinucleotide => CO2 + Nicotinamide adenine dinucleotide - reduced + Succinyl-CoA | mitochondrion | 1.2.1.52, 1.2.4.2, 1.8.1.4 | - | -
Isocitrate dehydrogenase  NAD | Isocitrate + Nicotinamide adenine dinucleotide => 2-Oxoglutarate + CO2 + Nicotinamide adenine dinucleotide - reduced | mitochondrion | 1.1.1.286, 1.1.1.41 | - | -
Malate dehydrogenase  mitochondrial | L-Malate + Nicotinamide adenine dinucleotide => H+ + Nicotinamide adenine dinucleotide - reduced + Oxaloacetate | mitochondrion | 1.1.1.299, 1.1.1.37 | - | -
Succinate dehydrogenase  ubiquinone 6   mitochondrial | Ubiquinone 6 C39H58O4 + Succinate => Fumarate + Ubiquinol 6 C39H60O4 | mitochondrion | 1.3.5.1 | - | -
Fumaratereductase,nad,mitochondrion | Fumarate + H+ + Nicotinamide adenine dinucleotide - reduced => Nicotinamide adenine dinucleotide + Succinate | mitochondrion | - | - | -
Succinate  CoA ligase  ADP forming | ATP C10H12N5O13P3 + Coenzyme A + Succinate => ADP C10H12N5O10P2 + Phosphate + Succinyl-CoA | mitochondrion | 6.2.1.5 | - | -
Succinyl-CoA ligase (GDP-forming) | Coenzyme A + GTP C10H12N5O14P3 + Succinate => GDP C10H12N5O11P2 + Phosphate + Succinyl-CoA | mitochondrion | 6.2.1.4 | - | -
Succinate dehydrogenase | Flavin adenine dinucleotide oxidized + Succinate => Flavin adenine dinucleotide reduced + Fumarate | mitochondrion | 1.3.5.1 | - | -
Fumarase  mitochondrial | Fumarate + H2O => L-Malate | mitochondrion | 4.2.1.2 | - | -
Succinate:Ubiquinone Oxidoreductase | Ubiquinone-10 + Succinate => Fumarate + Ubiquinol-10 | mitochondrion | - | - | -